AGORA2 Mycobacterium abscessus subsp bolletii 50594, a genome-scale metabolic model of Mycobacterium abscessus subsp bolletii 50594: subsystems with one or two reactions
Reactions are grouped by the subsystem they have in other AGORA2 strains.

Polycyclic aromatic hydrocarbon degradation
- 1-Hydroxy-2-naphthoate + 2 proton + Nicotinamide adenine dinucleotide - reduced + O2 → 1,2-Naphthalenediol + Carbon dioxide + Water + Nicotinamide adenine dinucleotide in the cytoplasm. Salicylate hydroxylase (EC 1.14.13.1), encoded by MASS_RS11190 or MASS_RS16660.
- proton + Nicotinamide adenine dinucleotide - reduced + O2 + Salicylic acid, o-Hydroxybenzoic acid → Catechol + Carbon dioxide + Water + Nicotinamide adenine dinucleotide in the cytoplasm. salicylate,NADH:oxygen oxidoreductase (1-hydroxylating, decarboxylating) (EC 1.14.13.1), encoded by MASS_RS11190 or MASS_RS16660.

Carbon fixation pathways in prokaryotes
- 3-hydroxypropanoyl-CoA(4-) ⇌ Water + acryloyl-CoA(4-) in the cytoplasm. 3-Hydroxypropionyl-CoA hydro-lyase, encoded by MASS_RS05090 or MASS_RS16440 or MASS_RS16925 or MASS_RS16770 or MASS_RS19645 or MASS_RS04985 or MASS_RS04510 or MASS_RS04500 or MASS_RS19655 or MASS_RS21110 or MASS_RS22665 or MASS_RS07765 or MASS_RS13750 or MASS_RS12285 or MASS_RS23310 or MASS_RS23400 or MASS_RS15635 or MASS_RS01725.

Aminobenzoate degradation
- 4-nitrophenyl phosphate(2-) + Water → proton + hydrogenphosphate + 4-Hydroxynitrobenzene, p-Nitrophenol in the cytoplasm. 4-Nitrophenyl phosphate phosphohydrolase (EC 3.1.3.1, 3.1.3.2, 3.1.3.41), encoded by MASS_RS00465.
- Benzamide + Water → benzoate + Ammonium in the cytoplasm. Acylamide aminohydrolase (EC 3.5.1.4), encoded by MASS_RS14125.

Pentose and glucuronate interconversions
- L-arabinitol + Nicotinamide adenine dinucleotide phosphate ⇌ L-arabinose + proton + Nicotinamide adenine dinucleotide phosphate - reduced in the cytoplasm. L-arabinitol:NADP oxidoreductase (EC 1.1.1.21), encoded by MASS_RS14735 or MASS_RS07940.
- L-Ribulose 5-phosphate ⇌ L-Xylulose 5-phosphate in the cytoplasm. L-ribulose-5-phosphate 3-epimerase, encoded by 1303024.3.2826_38.peg.

Oxidative phosphorylation
- 4 proton [cytoplasm] + 0.5 O2 [cytoplasm] + Ubiquinol-8 [cytoplasm] → Water [cytoplasm] + 4 proton [extracellular] + Ubiquinone-8 [cytoplasm]. Cytochrome Cbb3 oxidase (Ubiquinol) (EC 1.10.3.10), encoded by 1303024.3.1096_6.peg or 1303024.3.2020_5.peg or 1303024.3.2021_8.peg or 1303024.3.2028_7.peg or 1303024.3.2651_6.peg or 1303024.3.3408_6.peg.
- Water + Diphosphate → proton + 2 hydrogenphosphate in the cytoplasm. Inorganic Diphosphatase (EC 3.6.1.1), encoded by MASS_RS02690.

Others
- NG,NG-Dimethyl-L-arginine + Water ⇌ L-citrulline + Dimethylamine in the cytoplasm. NG,NG-Dimethyl-L-arginine dimethylamidohydrolase (EC 3.5.3.18), encoded by MASS_RS19560.
- Water + Peptide-L-methionine + Oxidized thioredoxin ⇌ Peptide-L-methionine (R)-S-oxide + Reduced thioredoxin in the cytoplasm. Peptide-methionine thioredoxin-disulfide S-oxidoreductase, encoded by MASS_RS14920.

Nucleotide sugar metabolism
- dTTP + D-Glucose 1-phosphate + proton → dTDP-glucose(2-) + Diphosphate in the cytoplasm. Glucose-1-Phosphate Thymidylyltransferase (EC 2.7.7.24), encoded by MASS_RS20855.
- dTDP-glucose(2-) → dTDP-4-dehydro-6-deoxy-alpha-D-glucose(2-) + Water in the cytoplasm. DTDPglucose 4, 6-Dehydratase (EC 4.2.1.46), encoded by MASS_RS19260.

tRNA Charging
- L-Glutamyl-tRNA(Glu) + proton + Nicotinamide adenine dinucleotide phosphate - reduced → L-Glutamate 1-semialdehyde + Nicotinamide adenine dinucleotide phosphate + tRNA (Glu) in the cytoplasm. glutamyl-tRNA reductase (EC 1.2.1.70), encoded by MASS_RS20325.
- ATP + L-glutamate + tRNA (Glu) → AMP + L-Glutamyl-tRNA(Glu) + Diphosphate in the cytoplasm. Glutamyl-tRNA synthetase (EC 6.1.1.17), encoded by MASS_RS16535.

Tetrahydrobiopterin metabolism
- GTP + Water → 7,8-dihydroneopterin 3-triphosphate(4-) + Formate + proton in the cytoplasm. GTP Cyclohydrolase I (EC 3.5.4.16), encoded by 1303024.3.548_1.peg.
- 4a-hydroxytetrahydrobiopterin → 6,7-dihydrobiopterin + Water in the cytoplasm. Tetrahydrobiopterin-4A-Carbinolamine Dehydratase, encoded by MASS_RS06855.

Ascorbate and aldarate metabolism
- L-ascorbate + proton ⇌ L-xylo-Hexulonolactone in the cytoplasm. L-gulono-1,4-lactone oxidase (EC 1.1.3.8), encoded by MASS_RS00560.
- L-gulono-1,4-lactone + O2 → Hydrogen peroxide + L-xylo-Hexulonolactone in the cytoplasm. L-gulono-1,4-lactone oxidase (EC 1.1.3.8), encoded by MASS_RS00560.

Miscellaneous
- Carbon dioxide + Water ⇌ proton + Bicarbonate in the cytoplasm. Carboxylic Acid Dissociation (EC 4.2.1.1), encoded by MASS_RS20920 or MASS_RS15505 or MASS_RS16080 or MASS_RS12795 or MASS_RS02890.

Selenoamino acid metabolism
- Water + selenomethionine ⇌ 2-Oxobutanoate + Methaneselenol + Ammonium in the cytoplasm. Cystathionine Gamma-Lyase (EC 4.4.1.1), encoded by 1303024.3.1265.peg or 1303024.3.3308.peg.

Biosynthesis of siderophore group nonribosomal peptides
- Water + Isochorismate → 2,3-Dihydro-2,3-dihydroxybenzoate + Pyruvate in the cytoplasm. isochorismatase (EC 3.3.2.1), encoded by MASS_RS17185 or MASS_RS24385.

Squalene and cholesterol synthesis
- Isopentenyl diphosphate ⇌ Dimethylallyl diphosphate in the cytoplasm. Isopentenyl-Diphosphate D-Isomerase (EC 5.3.3.2), encoded by MASS_RS16235.

Benzoate degradation
- 5-Oxo-4,5-dihydrofuran-2-acetate + Water → 3-Oxoadipate + proton in the cytoplasm. 3-oxoadipate enol-lactone hydrolase (EC 3.1.1.24), encoded by MASS_RS01875 or MASS_RS19760 or MASS_RS19750.
- 2-Carboxy-2,5-dihydro-5-oxofuran-2-acetate ⇌ 3-Carboxy-cis,cis-muconate + proton in the cytoplasm. 2-Carboxy-2,5-dihydro-5-oxofuran-2-acetate lyase (decyclizing) (EC 5.5.1.2), encoded by MASS_RS01610.